Pathway: Fatty acid degradation - Acidovorax sp. 1608163
KEGG pathway acio00071
Organism: Acidovorax sp. 1608163 (Prokaryotes > Bacteria > Betaproteobacteria > Acidovorax)
Genes are placed on KEGG's reference pathway by orthology. The organism may not use every step.
Only part of this genome's gene assignments is listed here.
Class: Metabolism > Lipid metabolism

beta-Oxidation (module M00087, complete in this genome)
1. Palmitoyl-CoA => trans-Hexadec-2-enoyl-CoA. Palmitoyl-CoA + FAD <=> trans-Hexadec-2-enoyl-CoA + FADH2 (R01279, EC 1.3.8.7). Catalysed by acyl-CoA dehydrogenase: EAG14_00810, EAG14_08975.
2. trans-Hexadec-2-enoyl-CoA <=> (S)-3-Hydroxyhexadecanoyl-CoA. (S)-3-Hydroxyhexadecanoyl-CoA <=> trans-Hexadec-2-enoyl-CoA + H2O (R04738, EC 4.2.1.17). Catalysed by enoyl-CoA hydratase: EAG14_15775.
3. (S)-3-Hydroxyhexadecanoyl-CoA <=> 3-Oxopalmitoyl-CoA. (S)-3-Hydroxyhexadecanoyl-CoA + NAD+ <=> 3-Oxopalmitoyl-CoA + NADH + H+ (R04737, EC 1.1.1.35). Catalysed by 3-hydroxyacyl-CoA dehydrogenase: EAG14_11695, EAG14_18385, EAG14_18550.
4. 3-Oxopalmitoyl-CoA <=> Tetradecanoyl-CoA + Acetyl-CoA. Tetradecanoyl-CoA + Acetyl-CoA <=> CoA + 3-Oxopalmitoyl-CoA (R03991, EC 2.3.1.16). Catalysed by acetyl-CoA acyltransferase: EAG14_18540.
5. Tetradecanoyl-CoA => trans-Tetradec-2-enoyl-CoA. Tetradecanoyl-CoA + FAD <=> trans-Tetradec-2-enoyl-CoA + FADH2 (R03990, EC 1.3.8.7). Catalysed by acyl-CoA dehydrogenase: EAG14_00810, EAG14_08975.
6. trans-Tetradec-2-enoyl-CoA <=> (S)-3-Hydroxytetradecanoyl-CoA. (S)-3-Hydroxytetradecanoyl-CoA <=> trans-Tetradec-2-enoyl-CoA + H2O (R04740, EC 4.2.1.17). Catalysed by enoyl-CoA hydratase: EAG14_15775.
7. (S)-3-Hydroxytetradecanoyl-CoA <=> 3-Oxotetradecanoyl-CoA. (S)-3-Hydroxytetradecanoyl-CoA + NAD+ <=> 3-Oxotetradecanoyl-CoA + NADH (R04739, EC 1.1.1.35). Catalysed by 3-hydroxyacyl-CoA dehydrogenase: EAG14_11695, EAG14_18385, EAG14_18550.
8. 3-Oxotetradecanoyl-CoA <=> Lauroyl-CoA + Acetyl-CoA. Lauroyl-CoA + Acetyl-CoA <=> CoA + 3-Oxotetradecanoyl-CoA (R03858, EC 2.3.1.16). Catalysed by acetyl-CoA acyltransferase: EAG14_18540.
9. Lauroyl-CoA => 2-trans-Dodecenoyl-CoA. Lauroyl-CoA + FAD <=> 2-trans-Dodecenoyl-CoA + FADH2 (R03857, EC 1.3.8.7). Catalysed by acyl-CoA dehydrogenase: EAG14_00810, EAG14_08975.
10. 2-trans-Dodecenoyl-CoA <=> (S)-3-Hydroxydodecanoyl-CoA. (S)-3-Hydroxydodecanoyl-CoA <=> 2-trans-Dodecenoyl-CoA + H2O (R04170, EC 4.2.1.17). Catalysed by enoyl-CoA hydratase: EAG14_15775.
11. (S)-3-Hydroxydodecanoyl-CoA <=> 3-Oxododecanoyl-CoA. (S)-3-Hydroxydodecanoyl-CoA + NAD+ <=> 3-Oxododecanoyl-CoA + NADH + H+ (R04741, EC 1.1.1.35). Catalysed by 3-hydroxyacyl-CoA dehydrogenase: EAG14_11695, EAG14_18385, EAG14_18550.
12. 3-Oxododecanoyl-CoA <=> Decanoyl-CoA + Acetyl-CoA. Decanoyl-CoA + Acetyl-CoA <=> CoA + 3-Oxododecanoyl-CoA (R04742, EC 2.3.1.16). Catalysed by acetyl-CoA acyltransferase: EAG14_18540.
13. Decanoyl-CoA => trans-Dec-2-enoyl-CoA. Decanoyl-CoA + FAD <=> trans-Dec-2-enoyl-CoA + FADH2 (R04754, EC 1.3.8.7). Catalysed by acyl-CoA dehydrogenase: EAG14_00810, EAG14_08975.
14. trans-Dec-2-enoyl-CoA <=> (S)-Hydroxydecanoyl-CoA. (S)-Hydroxydecanoyl-CoA <=> trans-Dec-2-enoyl-CoA + H2O (R04744, EC 4.2.1.17). Catalysed by enoyl-CoA hydratase: EAG14_15775.
15. (S)-Hydroxydecanoyl-CoA <=> 3-Oxodecanoyl-CoA. (S)-Hydroxydecanoyl-CoA + NAD+ <=> 3-Oxodecanoyl-CoA + NADH + H+ (R04743, EC 1.1.1.35). Catalysed by 3-hydroxyacyl-CoA dehydrogenase: EAG14_11695, EAG14_18385, EAG14_18550.
16. 3-Oxodecanoyl-CoA <=> Octanoyl-CoA + Acetyl-CoA. Octanoyl-CoA + Acetyl-CoA <=> CoA + 3-Oxodecanoyl-CoA (R03778, EC 2.3.1.16). Catalysed by acetyl-CoA acyltransferase: EAG14_18540.
17. Octanoyl-CoA => trans-Oct-2-enoyl-CoA. Octanoyl-CoA + FAD <=> trans-Oct-2-enoyl-CoA + FADH2 (R03777, EC 1.3.8.7). Catalysed by acyl-CoA dehydrogenase: EAG14_00810, EAG14_08975.
18. trans-Oct-2-enoyl-CoA <=> (S)-3-Hydroxyoctanoyl-CoA. (S)-3-Hydroxyoctanoyl-CoA <=> trans-Oct-2-enoyl-CoA + H2O (R04746, EC 4.2.1.17). Catalysed by enoyl-CoA hydratase: EAG14_15775.
19. (S)-3-Hydroxyoctanoyl-CoA <=> 3-Oxooctanoyl-CoA. (S)-3-Hydroxyoctanoyl-CoA + NAD+ <=> 3-Oxooctanoyl-CoA + NADH + H+ (R04745, EC 1.1.1.35). Catalysed by 3-hydroxyacyl-CoA dehydrogenase: EAG14_11695, EAG14_18385, EAG14_18550.
20. 3-Oxooctanoyl-CoA <=> Hexanoyl-CoA + Acetyl-CoA. Hexanoyl-CoA + Acetyl-CoA <=> CoA + 3-Oxooctanoyl-CoA (R04747, EC 2.3.1.16). Catalysed by acetyl-CoA acyltransferase: EAG14_18540.
21. Hexanoyl-CoA => trans-Hex-2-enoyl-CoA. Hexanoyl-CoA + FAD <=> trans-Hex-2-enoyl-CoA + FADH2 (R04751, EC 1.3.8.1, 1.3.8.7). Catalysed by butyryl-CoA dehydrogenase: EAG14_03050; acyl-CoA dehydrogenase: EAG14_00810, EAG14_08975.
22. trans-Hex-2-enoyl-CoA <=> (S)-Hydroxyhexanoyl-CoA. (S)-Hydroxyhexanoyl-CoA <=> trans-Hex-2-enoyl-CoA + H2O (R04749, EC 4.2.1.17). Catalysed by enoyl-CoA hydratase: EAG14_15775.
23. (S)-Hydroxyhexanoyl-CoA <=> 3-Oxohexanoyl-CoA. (S)-Hydroxyhexanoyl-CoA + NAD+ <=> 3-Oxohexanoyl-CoA + NADH + H+ (R04748, EC 1.1.1.35). Catalysed by 3-hydroxyacyl-CoA dehydrogenase: EAG14_11695, EAG14_18385, EAG14_18550.
24. 3-Oxohexanoyl-CoA <=> Butanoyl-CoA + Acetyl-CoA. Acetyl-CoA + Butanoyl-CoA <=> CoA + 3-Oxohexanoyl-CoA (R01177, EC 2.3.1.16, 2.3.1.9). Catalysed by acetyl-CoA C-acetyltransferase: EAG14_03030, EAG14_09955, EAG14_11510, EAG14_11690, EAG14_18380; acetyl-CoA acyltransferase: EAG14_18540.
25. Butanoyl-CoA => Crotonoyl-CoA. Butanoyl-CoA + FAD <=> FADH2 + Crotonoyl-CoA (R01175, EC 1.3.8.1, 1.3.8.7). Catalysed by butyryl-CoA dehydrogenase: EAG14_03050; acyl-CoA dehydrogenase: EAG14_00810, EAG14_08975.
26. Crotonoyl-CoA <=> (S)-3-Hydroxybutanoyl-CoA. (S)-3-Hydroxybutanoyl-CoA <=> Crotonoyl-CoA + H2O (R03026, EC 4.2.1.17). Catalysed by enoyl-CoA hydratase: EAG14_15775.
27. (S)-3-Hydroxybutanoyl-CoA <=> Acetoacetyl-CoA. (S)-3-Hydroxybutanoyl-CoA + NAD+ <=> Acetoacetyl-CoA + NADH + H+ (R01975, EC 1.1.1.35). Catalysed by 3-hydroxyacyl-CoA dehydrogenase: EAG14_11695, EAG14_18385, EAG14_18550.
28. Acetoacetyl-CoA <=> Acetyl-CoA. 2 Acetyl-CoA <=> CoA + Acetoacetyl-CoA (R00238, EC 2.3.1.16, 2.3.1.9). Catalysed by acetyl-CoA C-acetyltransferase: EAG14_03030, EAG14_09955, EAG14_11510, EAG14_11690, EAG14_18380; acetyl-CoA acyltransferase: EAG14_18540.

Further reactions
  Hexadecanoic acid <=> Palmitoyl-CoA. ATP + Hexadecanoic acid + CoA <=> AMP + Palmitoyl-CoA + Diphosphate (R01280, EC 6.2.1.3). Catalysed by long-chain-fatty-acid---CoA ligase: EAG14_01370, EAG14_10040, EAG14_18890, EAG14_19375.
  Glutaryl-CoA => Crotonoyl-CoA. Glutaryl-CoA + FAD <=> FADH2 + Crotonoyl-CoA + CO2 (R02487, EC 1.3.8.6). Catalysed by glutaryl-CoA dehydrogenase: EAG14_13380.
  Primary alcohol <=> Aldehyde. Primary alcohol + NAD+ <=> Aldehyde + NADH + H+ (R00623, EC 1.1.1.1). Catalysed by alcohol dehydrogenase: EAG14_00430.
  Aldehyde <=> Fatty acid. Aldehyde + NAD+ + H2O <=> Fatty acid + NADH + H+ (R00631, EC 1.2.1.3). Catalysed by aldehyde dehydrogenase (NAD+): EAG14_08570, EAG14_12380.

Modules complete in this genome
  beta-Oxidation, acyl-CoA synthesis (M00086)
  beta-Oxidation (M00087)
